One subsystem of Lactobacillus rhamnosus strain 526_LRHA (Tjmoutinho/Lactobacillus), a genome-scale metabolic model of Lacticaseibacillus rhamnosus: 10 reactions and 9 genes.
The model file names no subsystems; reactions are grouped by the subsystem or pathway that their identifiers have in BiGG, VMH, KEGG or MetaCyc, so a group may be only a fragment of its pathway.

1. N-Ribosylnicotinamide:orthophosphate ribosyltransferase, EC 2.4.2.1
   Phosphate + N-Ribosylnicotinamide <-> H+ + Nicotinamide + Ribose 1-phosphate  (cytosol)
   Genes: 47715__SBML_DOThSBML_DOT__peg_._1213

2. Nicotinamide amidohydrolase, EC 3.5.1.19, 3.5.1.4
   H2O + Nicotinamide -> NH3 + Niacin  (cytosol)
   Genes: 47715__SBML_DOThSBML_DOT__peg_._2709

3. Nicotinate D-ribonucleoside:orthophosphate ribosyltransferase, EC 2.4.2.1
   Phosphate + Nicotinate D-ribonucleoside <-> H+ + Niacin + Ribose 1-phosphate  (cytosol)
   Genes: 47715__SBML_DOThSBML_DOT__peg_._1213

4. Nicotinate D-ribonucleotide:diphosphate phosphoribosyltransferase, EC 2.4.2.11
   PPi + Nicotinate ribonucleotide <-> PRPP + Niacin  (cytosol)
   Genes: 47715__SBML_DOThSBML_DOT__peg_._2708 or 47715__SBML_DOThSBML_DOT__peg_._982

5. Nicotinate-nucleotide:pyrophosphate phosphoribosyltransferase (carboxylating), EC 2.4.2.19
   H+ + PRPP + Quinolinate -> CO2 + PPi + Nicotinate ribonucleotide  (cytosol)
   Genes: 47715__SBML_DOThSBML_DOT__peg_._1070

6. ATP:nicotinamide-nucleotide adenylyltransferase, EC 2.7.7.1, 2.7.7.18
   ATP + Nicotinate ribonucleotide <-> PPi + Deamido-NAD  (cytosol)
   Genes: 47715__SBML_DOThSBML_DOT__peg_._2200 or 47715__SBML_DOThSBML_DOT__peg_._2200

7. deamido-NAD+:ammonia ligase (AMP-forming), EC 6.3.1.5, 6.3.5.1
   ATP + NH3 + Deamido-NAD -> NAD + PPi + AMP + 2 H+  (cytosol)
   Genes: 47715__SBML_DOThSBML_DOT__peg_._984

8. ATP:N-ribosylnicotinamide 5'-phosphotransferase, EC 2.7.1.22
   ATP + N-Ribosylnicotinamide <-> ADP + H+ + Nicotinamide ribonucleotide  (cytosol)
   Genes: 47715__SBML_DOThSBML_DOT__peg_._812

9. ATP:nicotinamide-nucleotide adenylyltransferase, EC 2.7.7.1, 2.7.7.18
   ATP + Nicotinamide ribonucleotide <-> NAD + PPi  (cytosol)
   Genes: 47715__SBML_DOThSBML_DOT__peg_._2200

10. ATP:NAD+ 2'-phosphotransferase, EC 2.7.1.23
   ATP + NAD <-> NADP + ADP + H+  (cytosol)
   Genes: 47715__SBML_DOThSBML_DOT__peg_._3069

Genes: 47715__SBML_DOThSBML_DOT__peg_._1070, 47715__SBML_DOThSBML_DOT__peg_._2709, 47715__SBML_DOThSBML_DOT__peg_._2200, 47715__SBML_DOThSBML_DOT__peg_._1213, 47715__SBML_DOThSBML_DOT__peg_._2708, 47715__SBML_DOThSBML_DOT__peg_._982, 47715__SBML_DOThSBML_DOT__peg_._812, 47715__SBML_DOThSBML_DOT__peg_._3069, 47715__SBML_DOThSBML_DOT__peg_._984

Subsystem: Nicotinate and nicotinamide metabolism